Ether lipid metabolism in Asticcacaulis excentricus (strain ATCC 15261 / DSM 4724 / VKM B-1370 / CB 48)
Subsystem of Path2Models BMID000000141197, a genome-scale metabolic model of Asticcacaulis excentricus (strain ATCC 15261 / DSM 4724 / VKM B-1370 / CB 48). It holds 2 reactions and 2 genes.
The model assigns no subsystems; reactions are grouped by the KEGG pathway of their KEGG reaction, so a group may be only a fragment of its pathway. Arrows are two-way because the pipeline did not curate directions.

1. Plasmenylethanolamine ethanolamine phosphohydrolase (MNXR17265_i), EC 3.1.4.3
   H(+) + phosphoethanolamine + 1-O-(alk-1-enyl)-2-O-acylglycerol <-> 1-(alk-1-enyl)-2-acyl-sn-glycero-3-phosphoethanolamine + H2O  (intracellular)
   Genes: Astex_0540 or Astex_0822
   KEGG R07381

2. R07384 (MNXR17268_i), EC 2.7.8.1
   H(+) + 1-(alk-1-enyl)-2-acyl-sn-glycero-3-phosphoethanolamine + CMP <-> 1-O-(alk-1-enyl)-2-O-acylglycerol + CDP-ethanolamine(1-)  (intracellular)
   Genes: Astex_0540 or Astex_0822
   KEGG R07384

Genes: Astex_0540, Astex_0822